Pyrimidine metabolism in Ruminococcus sp. CAG:254
Subsystem of 1262953.0 (lanl/friendlyNets), a genome-scale metabolic model of Ruminococcus sp. CAG:254. It holds 49 reactions and 26 genes.
The model file names no subsystems; reactions are grouped by the subsystem or pathway that their identifiers have in BiGG, VMH, KEGG or MetaCyc, so a group may be only a fragment of its pathway.

reaction | equation | compartment | EC | gene rule | PMID
ATP:CMP phosphotransferase | ATP + CMP + H+ ⇌ ADP + CDP | cytosol | 2.7.4.14, 2.7.4.25 | CCZ83083.1 or CCZ83817.1 or CCZ84560.1 | -
ATP:CDP phosphotransferase | ATP + CDP → ADP + CTP | cytosol | 2.7.4.6 | - | -
2'-Deoxyuridine 5'-triphosphate:oxydized-thioredoxin 2'-oxidoreductase | trdrd + CTP → trdox + H2O + dCTP | cytosol | 1.17.4.2 | CCZ82901.1 or CCZ83200.1 | -
dCTP:cytidine 5'-phosphotransferase | dCTP + Cytidine ⇌ CMP + H+ + dCDP | cytosol | 2.7.1.48 | CCZ84149.1 | -
ATP:dCMP phosphotransferase | dCMP + ATP + H+ ⇌ dCDP + ADP | cytosol | 2.7.4.14, 2.7.4.25 | CCZ83083.1 or CCZ83817.1 or CCZ84560.1 | -
dCTP:uridine 5'-phosphotransferase | Uridine + dCTP ⇌ H+ + UMP + dCDP | cytosol | 2.7.1.48 | CCZ84149.1 | -
dATP:uridine 5'-phosphotransferase | dATP + Uridine ⇌ dADP + H+ + UMP | cytosol | 2.7.1.48 | CCZ84149.1 | -
Uridine 5'-monophosphate phosphohydrolase | H2O + UMP → Phosphate + Uridine | cytosol | 3.1.3.5 | CCZ83610.1 | -
dTTP:uridine 5'-phosphotransferase | Uridine + TTP → H+ + UMP + dTDP | cytosol | 2.7.1.48 | CCZ84149.1 | -
dGTP:uridine 5'-phosphotransferase | dGTP + Uridine ⇌ H+ + UMP + dGDP | cytosol | 2.7.1.48 | CCZ84149.1 | -
ATP:UMP phosphotransferase | ATP + H+ + UMP ⇌ ADP + UDP | cytosol | 2.7.4.14, 2.7.4.22, 2.7.4.4 | CCZ83989.1 | -
dUTP:uridine 5'-phosphotransferase | Uridine + dUTP ⇌ H+ + UMP + dUDP | cytosol | 2.7.1.48 | CCZ84149.1 | -
ITP:uridine 5'-phosphotransferase | ITP + Uridine ⇌ H+ + IDP + UMP | cytosol | 2.7.1.48 | CCZ84149.1 | -
ITP:cytidine 5'-phosphotransferase | ITP + Cytidine ⇌ IDP + CMP + H+ | cytosol | 2.7.1.48 | CCZ84149.1 | -
dUTP:cytidine 5'-phosphotransferase | dUTP + Cytidine ⇌ dUDP + CMP + H+ | cytosol | 2.7.1.48 | CCZ84149.1 | -
ATP:dUMP phosphotransferase | ATP + H+ + dUMP ⇌ ADP + dUDP | cytosol | 2.7.4.4, 2.7.4.9 | CCZ83865.1 | -
dGTP:cytidine 5'-phosphotransferase | dGTP + Cytidine ⇌ CMP + H+ + dGDP | cytosol | 2.7.1.48 | CCZ84149.1 | -
ATP:dTMP phosphotransferase | ATP + H+ + dTMP ⇌ ADP + dTDP | cytosol | 2.7.4.12, 2.7.4.13, 2.7.4.9 | CCZ83865.1 | -
UTP:uridine 5'-phosphotransferase | UTP + Uridine → UDP + H+ + UMP | cytosol | 2.7.1.48 | CCZ84149.1 | -
Uridine:phosphate alpha-D-ribosyltransferase | Phosphate + Uridine ⇌ Uracil + Ribose 1-phosphate | cytosol | 2.4.2.2, 2.4.2.3 | CCZ84699.1 | -
UMP:diphosphate phospho-alpha-D-ribosyltransferase | Uracil + PRPP → PPi + H+ + UMP | cytosol | 2.4.2.9 | CCZ83125.1 and CCZ84471.1 | -
deoxyuridine:orthophosphate 2-deoxy-D-ribosyltransferase | Phosphate + Deoxyuridine ⇌ Uracil + deoxyribose-1-phosphate | cytosol | 2.4.2.1, 2.4.2.23, 2.4.2.3 | CCZ84281.1 | -
GTP:uridine 5'-phosphotransferase | GTP + Uridine → GDP + H+ + UMP | cytosol | 2.7.1.48 | CCZ84149.1 | -
ATP:uridine 5'-phosphotransferase | ATP + Uridine → ADP + H+ + UMP | cytosol | 2.7.1.48 | CCZ84149.1 | -
dATP:cytidine 5'-phosphotransferase | dATP + Cytidine ⇌ CMP + H+ + dADP | cytosol | 2.7.1.48 | CCZ84149.1 | -
NADPH:oxidized-thioredoxin oxidoreductase | NADPH + H+ + trdox ⇌ NADP + trdrd | cytosol | 1.6.4.5, 1.8.1.9 | CCZ83276.1 | -
2'-Deoxyuridine 5'-triphosphate:oxydized-thioredoxin 2'-oxidoreductase | UTP + trdrd → H2O + dUTP + trdox | cytosol | 1.17.4.2 | CCZ82901.1 or CCZ83200.1 | -
CTP diphosphohydrolase (diphosphate-forming) | H2O + CTP → PPi + CMP + 2 H+ | cytosol | 3.6.1.-, 3.6.1.65, 3.6.1.8 | CCZ82843.1 | -
2'-Deoxycytidine 5'-monophosphate phosphohydrolase | H2O + dCMP → Deoxycytidine + Phosphate | cytosol | 3.1.3.-, 3.1.3.5 | CCZ83610.1 | -
Deoxycytidine aminohydrolase | H2O + H+ + Deoxycytidine → Deoxyuridine + NH3 | cytosol | 3.5.4.14, 3.5.4.5 | CCZ84293.1 | -
dCMP aminohydrolase | H2O + H+ + dCMP → dUMP + NH3 | cytosol | 3.5.4.12 | CCZ82894.1 | -
2'-Deoxyuridine 5'-monophosphate phosphohydrolase | H2O + dUMP → Phosphate + Deoxyuridine | cytosol | 3.1.3.5 | CCZ83610.1 | -
(S)-Dihydroorotate amidohydrolase | S-Dihydroorotate + H2O ⇌ N-Carbamoyl-L-aspartate + H+ | cytosol | 3.5.2.3 | CCZ83126.1 | -
Cytidine-5'-monophosphate phosphohydrolase | H2O + CMP → Phosphate + Cytidine | cytosol | 3.1.3.5, 3.1.3.91 | CCZ83610.1 | -
GTP:cytidine 5'-phosphotransferase | GTP + Cytidine → GDP + CMP + H+ | cytosol | 2.7.1.-, 2.7.1.48 | CCZ84149.1 | -
dTTP:cytidine 5'-phosphotransferase | TTP + Cytidine → CMP + H+ + dTDP | cytosol | 2.7.1.48 | CCZ84149.1 | -
ATP:cytidine 5'-phosphotransferase | ATP + Cytidine → ADP + CMP + H+ | cytosol | 2.7.1.-, 2.7.1.213, 2.7.1.48 | CCZ84149.1 | -
UTP:cytidine 5'-phosphotransferase | UTP + Cytidine → UDP + CMP + H+ | cytosol | 2.7.1.48 | CCZ84149.1 | -
Cytidine aminohydrolase | H2O + H+ + Cytidine → NH3 + Uridine | cytosol | 3.5.4.5 | CCZ84293.1 | -
Thymidylate 5'-phosphohydrolase | dTMP + H2O → Thymidine + Phosphate | cytosol | 3.1.3.35, 3.1.3.5 | CCZ83610.1 | -
hydrogen-carbonate:L-glutamine amido-ligase (ADP-forming, carbamate-phosphorylating) | H2O + 2 ATP + L-Glutamine + H2CO3 → 2 ADP + Phosphate + L-Glutamate + 2 H+ + Carbamoylphosphate | cytosol | 6.3.5.5 | CCZ83129.1 and CCZ83128.1 | -
Carbamoyl-phosphate:L-aspartate carbamoyltransferase | L-Aspartate + Carbamoylphosphate → Phosphate + H+ + N-Carbamoyl-L-aspartate | cytosol | 2.1.3.2 | CCZ84323.1 | -
(S)-dihydroorotate:NAD+ oxidoreductase | NAD + S-Dihydroorotate ⇌ NADH + H+ + Orotate | cytosol | 1.3.1.14, 1.3.3.2 | CCZ83131.1 or CCZ83130.1 | -
Orotidine-5'-phosphate:diphosphate phospho-alpha-D-ribosyl-transferase | Orotate + PRPP → PPi + H+ + Orotidylic acid | cytosol | 2.4.2.10 | CCZ83070.1 | -
orotidine-5'-phosphate carboxy-lyase (UMP-forming) | Orotidylic acid + H+ → UMP + CO2 | cytosol | 4.1.1.23 | CCZ83127.1 | -
ATP:UDP phosphotransferase | ATP + UDP → ADP + UTP | cytosol | 2.7.4.6 | - | -
Uridine triphosphate pyrophosphohydrolase | H2O + UTP → PPi + 2 H+ + UMP | cytosol | 3.6.1.19, 3.6.1.8 | CCZ82843.1 | -
UTP:L-glutamine amido-ligase (ADP-forming) | H2O + ATP + L-Glutamine + UTP → ADP + Phosphate + L-Glutamate + CTP + 2 H+ | cytosol | 6.3.4.2 | CCZ83634.1 | -
UTP:ammonia ligase(ADP-forming) | ATP + NH3 + UTP → ADP + Phosphate + CTP + 2 H+ | cytosol | 6.3.4.2 | CCZ83634.1 | -